Glycolysis/gluconeogenesis in Escherichia coli P0299438 6
Subsystem of AGORA2 Escherichia coli P0299438 6, a genome-scale metabolic model of Escherichia coli P0299438 6, version 2.01. It holds 33 reactions and 41 genes.

1. 6-phospho-beta-glucosidase (6PHBG), EC 3.2.1.86
   Water + Salicin 6-phosphate -> 2-(Hydroxymethyl)phenol + D-Glucose 6-phosphate  (cytosol)
   Genes: ECP02994386_RS20680 or ECP02994386_RS15915 or ECP02994386_RS08610

2. alpha-D-Glucose 6-phosphate ketol-isomerase (G6PI), EC 5.3.1.9
   D-Glucose 6-phosphate <-> beta-D-glucose 6-phosphate  (cytosol)
   Genes: ECP02994386_RS22520

3. beta-D-Glucose 6-phosphate ketol-isomerase (G6PI3), EC 5.3.1.9
   beta-D-glucose 6-phosphate <-> D-Fructose 6-phosphate  (cytosol)
   Genes: ECP02994386_RS22520

4. Phosphofructokinase (PFK), EC 2.7.1.11
   ATP + D-Fructose 6-phosphate -> ADP + D-Fructose 1,6-bisphosphate + proton  (cytosol)
   Genes: 1116041.3.1819_23.peg or 1116041.3.4276_22.peg

5. Fructose-Bisphosphate Aldolase (FBA), EC 4.1.2.13
   D-Fructose 1,6-bisphosphate <-> Dihydroxyacetone phosphate + Glyceraldehyde 3-phosphate  (cytosol)
   Genes: 1116041.3.2261_4.peg or 1116041.3.3116_5.peg

6. Triose-Phosphate Isomerase (TPI), EC 5.3.1.1
   Dihydroxyacetone phosphate <-> Glyceraldehyde 3-phosphate  (cytosol)
   Genes: 1116041.3.4279_45.peg

7. Glyceraldehyde-3-Phosphate Dehydrogenase (GAPD), EC 1.2.1.12, 1.2.1.59
   Glyceraldehyde 3-phosphate + Nicotinamide adenine dinucleotide + hydrogenphosphate <-> 3-Phospho-D-glyceroyl phosphate + proton + Nicotinamide adenine dinucleotide - reduced  (cytosol)
   Genes: 1116041.3.1530_11.peg

8. Acylphosphatase (ACYP), EC 3.6.1.7
   3-Phospho-D-glyceroyl phosphate + Water -> 3-Phospho-D-glycerate + proton + hydrogenphosphate  (cytosol)
   Genes: ECP02994386_RS05520

9. Phosphoglycerate Kinase (PGK), EC 2.7.2.3
   3-Phospho-D-glycerate + ATP <-> 3-Phospho-D-glyceroyl phosphate + ADP  (cytosol)
   Genes: 1116041.3.3117_30.peg

10. Phosphoglycerate Mutase (PGM), EC 5.4.2.1, 5.4.2.11, 5.4.2.12
   D-Glycerate 2-phosphate <-> 3-Phospho-D-glycerate  (cytosol)
   Genes: 1116041.3.4863_33.peg or 1116041.3.749_33.peg

11. Fructose-Bisphosphatase (FBP), EC 3.1.3.11
   D-Fructose 1,6-bisphosphate + Water -> D-Fructose 6-phosphate + hydrogenphosphate  (cytosol)
   Genes: 1116041.3.3126_10.peg or 1116041.3.4285_10.peg or 1116041.3.4617_8.peg

12. Glucose-6-Phosphate Isomerase (PGI), EC 5.3.1.9
   D-Glucose 6-phosphate <-> D-Fructose 6-phosphate  (cytosol)
   Genes: 1116041.3.4386_27.peg

13. phosphoglucomutase (PGMT2), EC 5.4.2.2
   beta D-Glucose 1-phosphate <-> beta-D-glucose 6-phosphate  (cytosol)
   Genes: ECP02994386_RS07625

14. Phosphoglucomutase (PGMT), EC 5.4.2.2, 5.4.2.5, 5.4.2.8
   D-Glucose 1-phosphate <-> D-Glucose 6-phosphate  (cytosol)
   Genes: ECP02994386_RS03525

15. Salicin 6 phosphate glucohydrolase (6PHBG2), EC 3.2.1.86
   Water + Salicin 6-phosphate -> 2-(Hydroxymethyl)phenol + beta-D-glucose 6-phosphate  (cytosol)
   Genes: ECP02994386_RS14870 or (ECP02994386_RS15915 or ECP02994386_RS20680 or ECP02994386_RS08610)

16. Arbutin 6-phosphate glucohydrolase (AB6PGH), EC 3.2.1.86
   Arbutin 6-phosphate + Water -> D-Glucose 6-phosphate + Hydroquinone  (cytosol)
   Genes: ECP02994386_RS15915 or ECP02994386_RS20680 or ECP02994386_RS08610

17. Arbutin 6-phosphate glucohydrolase (AB6PGH2), EC 3.2.1.86
   Arbutin 6-phosphate + Water -> beta-D-glucose 6-phosphate + Hydroquinone  (cytosol)
   Genes: ECP02994386_RS14870 or (ECP02994386_RS15915 or ECP02994386_RS20680 or ECP02994386_RS08610)

18. Acetyl Coenzyme A Synthetase (ACS), EC 6.2.1.1
   Acetate + ATP + Coenzyme A -> Acetyl-CoA + AMP + Diphosphate  (cytosol)
   Genes: ECP02994386_RS22765

19. pyruvate dehydrogenase (dihydrolipoamide) reversible (PDHbr), EC 2.3.1.12
   S-Acetyldihydrolipoamide + Coenzyme A <-> Acetyl-CoA + dihydrolipoamide  (cytosol)
   Genes: ECP02994386_RS00580

20. pyruvate dehydrogenase (dihydrolipoamide dehydrogenase) (PDHc), EC 1.8.1.4
   dihydrolipoamide + Nicotinamide adenine dinucleotide -> proton + lipoamide + Nicotinamide adenine dinucleotide - reduced  (cytosol)
   Genes: ECP02994386_RS00585 or ECP02994386_RS00585 or ECP02994386_RS01645

21. alcohol dehydrogenase (ethanol) (ALCD2x), EC 1.1.1.1, 1.1.1.71
   Ethanol + Nicotinamide adenine dinucleotide <-> Acetaldehyde + proton + Nicotinamide adenine dinucleotide - reduced  (cytosol)
   Genes: ECP02994386_RS08330 or ECP02994386_RS07120 or ECP02994386_RS19860 or ECP02994386_RS23845 or ECP02994386_RS01780

22. 6-phospho-beta-glucosidase (BGLA1), EC 3.2.1.86
   6-Phospho-beta-D-glucosyl-(1,4)-D-glucose + Water -> D-Glucose 6-phosphate + D-glucose  (cytosol)
   Genes: ECP02994386_RS20680 or ECP02994386_RS15915 or ECP02994386_RS08610

23. aldose 1-epimerase (glucose), reversible (GALM1r), EC 5.1.3.3
   beta D-glucose <-> D-glucose  (cytosol)
   Genes: ECP02994386_RS03905

24. Hexokinase (D-Glucose:ATP) (HEX1), EC 2.7.1.1, 2.7.1.2
   ATP + D-glucose -> ADP + D-Glucose 6-phosphate + proton  (cytosol)
   Genes: ECP02994386_RS13380

25. Enolase (ENO), EC 4.2.1.11
   D-Glycerate 2-phosphate <-> Water + Phosphoenolpyruvate  (cytosol)
   Genes: 1116041.3.2957_3.peg

26. Pyruvate Kinase (PYK), EC 2.7.1.40
   ADP + proton + Phosphoenolpyruvate -> ATP + Pyruvate  (cytosol)
   Genes: 1116041.3.1770_36.peg or 1116041.3.1961_36.peg

27. L-Lactate Dehydrogenase (LDH_L), EC 1.1.1.27
   L-lactate + Nicotinamide adenine dinucleotide <-> proton + Nicotinamide adenine dinucleotide - reduced + Pyruvate  (cytosol)
   Genes: ECP02994386_RS19975

28. phosphoenolpyruvate synthase (PPS), EC 2.7.9.2
   ATP + Water + Pyruvate -> AMP + 2 proton + Phosphoenolpyruvate + hydrogenphosphate  (cytosol)
   Genes: ECP02994386_RS09345

29. fructose-1-phosphate kinase (FRUK), EC 2.7.1.56
   ATP + D-Fructose 1-phosphate -> ADP + D-Fructose 1,6-bisphosphate + proton  (cytosol)
   Genes: unknown gene and ECP02994386_RS12065

30. Glucose-1-phosphatase, irreversible (G1PPi)
   D-Glucose 1-phosphate + Water -> D-glucose + hydrogenphosphate  (cytosol)
   Genes: ECP02994386_RS05700

31. glucose-1-phosphate adenylyltransferase (GLGC), EC 2.7.7.27
   ATP + D-Glucose 1-phosphate + proton -> ADP alpha-D-glucoside(2-) + Diphosphate  (cytosol)
   Genes: ECP02994386_RS18970 and unknown gene

32. ATPD-glucose 6-phosphotransferase (HEXb), EC 2.7.1.1
   ATP + beta D-glucose -> ADP + beta-D-glucose 6-phosphate + proton  (cytosol)
   Genes: ECP02994386_RS13380

33. Phosphofructokinase (PFK_2), EC 2.7.1.11
   ATP + D-Tagatose 6-phosphate -> ADP + proton + D-Tagatose 1,6-biphosphate  (cytosol)
   Genes: (unknown gene and ECP02994386_RS12065) or ECP02994386_RS21915

Genes: ECP02994386_RS20680, ECP02994386_RS15915, ECP02994386_RS08610, ECP02994386_RS14870, ECP02994386_RS22765, ECP02994386_RS05520, ECP02994386_RS08330, ECP02994386_RS07120, ECP02994386_RS19860, ECP02994386_RS23845, ECP02994386_RS01780, 1116041.3.2957_3.peg, 1116041.3.2261_4.peg, 1116041.3.3116_5.peg, 1116041.3.3126_10.peg, 1116041.3.4285_10.peg, 1116041.3.4617_8.peg, ECP02994386_RS12065, ECP02994386_RS05700, ECP02994386_RS22520, ECP02994386_RS03905, 1116041.3.1530_11.peg, ECP02994386_RS18970, ECP02994386_RS13380, ECP02994386_RS19975, ECP02994386_RS00580, ECP02994386_RS00585, ECP02994386_RS01645, 1116041.3.1819_23.peg, 1116041.3.4276_22.peg, ECP02994386_RS21915, 1116041.3.4386_27.peg, 1116041.3.3117_30.peg, 1116041.3.4863_33.peg, 1116041.3.749_33.peg, ECP02994386_RS03525, ECP02994386_RS07625, ECP02994386_RS09345, 1116041.3.1770_36.peg, 1116041.3.1961_36.peg, 1116041.3.4279_45.peg